Aminobenzoate degradation in Salmonella enterica subsp enterica serovar Newport str SL317
Subsystem of AGORA2 Salmonella enterica subsp enterica serovar Newport str SL317, a genome-scale metabolic model of Salmonella enterica subsp enterica serovar Newport str SL317, version 2.01. It holds 9 reactions and 12 genes.

1. 4 hydroxybenzoate carboxy lyase phenol forming
   4-hydroxybenzoate + H+ <-> CO2 + Phenol  (cytosol)
   Genes: SNSL317_RS26065

2. Aryl dialkyl phosphate hydrolase
   Aryl dialkyl phosphate + H2O <-> Dialkyl phosphate + H+ + Phenol  (cytosol)
   Genes: WP_001532879.1 or SNSL317_RS20125

3. 4-Nitrophenyl phosphate phosphohydrolase, EC 3.1.3.1, 3.1.3.2, 3.1.3.41
   4-nitrophenyl phosphate(2-) + H2O -> H+ + phosphate + 4-Hydroxynitrobenzene, p-Nitrophenol  (cytosol)
   Genes: SNSL317_RS20740 or (WP_000217910.1 or WP_000985583.1)

4. ATP:anthranilate N-adenylyltransferase
   anthranilate + ATP <-> N-Adenylylanthranilate + Diphosphate  (cytosol)
   Genes: SNSL317_RS15115

5. 4-aminobenzoate,NADPH:oxygen oxidoreductase (1-hydroxylating, decarboxylating)
   4-Aminobenzoate + 2 H+ + NADPH + O2 -> 4-Aminophenol + CO2 + H2O + NADP+  (cytosol)
   Genes: SNSL317_RS27900

6. 4-aminobenzoate,NADH:oxygen oxidoreductase (1-hydroxylating, decarboxylating)
   4-Aminobenzoate + 2 H+ + NADH + O2 -> 4-Aminophenol + CO2 + H2O + NAD+  (cytosol)
   Genes: SNSL317_RS27900

7. Acylamide aminohydrolase, EC 3.5.1.4
   Benzamide + H2O -> benzoate + Ammonium  (cytosol)
   Genes: SNSL317_RS19570 or SNSL317_RS21235

8. Dihydrophloroglucinol hydrolase
   Dihydrophloroglucinol + H2O <-> 3-Hydroxy-5-oxohexanoate + H+  (cytosol)
   Genes: SNSL317_RS23295

9. Mandelonitrile benzaldehyde-lyase
   Benzaldehyde cyanohydrin <-> Benzaldehyde + hydrogen cyanide  (cytosol)
   Genes: WP_001186147.1

Genes: SNSL317_RS26065, SNSL317_RS20740, WP_000217910.1, WP_000985583.1, SNSL317_RS15115, SNSL317_RS27900, WP_001532879.1, SNSL317_RS20125, SNSL317_RS19570, SNSL317_RS21235, SNSL317_RS23295, WP_001186147.1